Cysteine and methionine metabolism in Lactococcus garvieae Lg2
Subsystem of KBase model GCF_000269945.1, a genome-scale metabolic model of Lactococcus garvieae Lg2. It holds 9 reactions and 8 genes.
The model file names no subsystems; reactions are grouped by the subsystem or pathway that their identifiers have in BiGG, VMH, KEGG or MetaCyc, so a group may be only a fragment of its pathway.

1. acetyl-CoA:L-serine O-acetyltransferase, EC 2.3.1.30
   Acetyl-CoA + L-Serine => CoA + O-Acetyl-L-serine  (cytosol)
   Genes: LCGL_RS18050

2. O3-acetyl-L-serine:hydrogen-sulfide 2-amino-2-carboxyethyltransferase, EC 2.5.1.47, 2.5.1.65
   H2S + O-Acetyl-L-serine => Acetate + L-Cysteine  (cytosol)
   Genes: LCGL_RS11665

3. L-Cysteine hydrogen-sulfide-lyase (deaminating; pyruvate-forming), EC 4.1.99.1, 4.4.1.1, 4.4.1.28
   H2O + L-Cysteine => NH3 + Pyruvate + H+ + H2S  (cytosol)
   Genes: LCGL_RS15235 or LCGL_RS17475

4. Methylthioadenosine methylthioribohydrolase, EC 3.2.2.16, 3.2.2.9
   H2O + 5-Methylthioadenosine <=> Adenine + 5-Methylthio-D-ribose  (cytosol)
   Genes: LCGL_RS18160

5. S-Adenosyl-L-homocysteine homocysteinylribohydrolase, EC 3.2.2.9
   H2O + S-Adenosyl-homocysteine <=> Adenine + S-Ribosylhomocysteine  (cytosol)
   Genes: LCGL_RS18160

6. 5-Methyltetrahydrofolate:L-homocysteine S-methyltransferase, EC 2.1.1.13
   Homocysteine + 5-Methyltetrahydrofolate => L-Methionine + Tetrahydrofolate  (cytosol)

7. ATP:L-methionine S-adenosyltransferase, EC 2.5.1.6
   H2O + ATP + L-Methionine => Phosphate + PPi + S-Adenosyl-L-methionine + H+  (cytosol)
   Genes: LCGL_RS18245

8. L-methionine:oxidized-thioredoxin S-oxidoreductase, EC 1.8.4.13, 1.8.4.14
   H2O + L-Methionine + trdox <=> L-Methionine S-oxide + trdrd  (cytosol)
   Genes: LCGL_RS18700 and LCGL_RS12570

9. S-adenosyl-L-methionine methylthioadenosine-lyase (1-aminocyclopropane-1-carboxylate-forming), EC 4.4.1.14
   H+ + 5-Methylthioadenosine + 1-Aminocyclopropane-1-carboxylate => S-Adenosyl-L-methionine  (cytosol)